Reactions with no subsystem in an organism or community that the file does not name (part 46 of 119)
Subsystem of pcSecKmarx_NG (edkerk/pcSecYeastSpecies), a genome-scale metabolic model of an organism or community that the file does not name. It holds 17609 reactions and 738 genes.

8572. KLMA_80375 Misfolding (KLMA_80375_misfold_m)
   KLMA 80375 folding → KLMA 80375 misfolding  (mitochondrion)

8573. KLMA_80375 Misfolding (KLMA_80375_degradation_misfolding_m)
   KLMA 80375 misfolding → KLMA 80375 subunit  (mitochondrion)

8574. KLMA 80379 M9 ERAD2B (KLMA_80379_ERAD2B)
   KLMA_80379_M9_misf → KLMA_80379_M9_misf_G1  (endoplasmic reticulum)

8575. KLMA 80379 M9 GPImisfoldII (KLMA_80379_ERAD5B)
   KLMA_80379_M9_misf_G3 → KLMA_80379_M9_misf_G4  (endoplasmic reticulum)

8576. KLMA 80379 M9 sec Cue1p Ubc6p Ubc7p Hrd1p Hrd3p Der1p complex (KLMA_80379_ERADM_sec_Cue1p_Ubc6p_Ubc7p_Hrd1p_Hrd3p_Der1p_complex)
   KLMA_80379_M9_misf_G4 → KLMA_80379_M9_misf_G5  (endoplasmic reticulum)

8577. KLMA 80379 M9 ERADM2 sec Cue1p Ubc6p Ubc7p Doa10p complex (KLMA_80379_ERADM2_sec_Cue1p_Ubc6p_Ubc7p_Doa10p_complex)
   KLMA_80379_M9_misf_G4 → KLMA_80379_M9_misf_G5  (endoplasmic reticulum)

8578. KLMA_80379_degradation_misfolding_c
   KLMA 80379 misfolding → KLMA 80379 subunit  (cytoplasm)

8579. r_KLMA_80379_subunit_degradation
   582 ATP + 582 H2O + KLMA 80379 subunit → 582 H+ + 582 ADP + 582 phosphate + 13 L-glycine + 30 L-serine + 18 L-glutamate + 13 L-glutamine + 10 L-aspartate + 32 L-alanine + 18 L-asparagine + 16 L-arginine + 25 L-threonine + 8 L-cysteine + 13 L-tryptophan + 16 L-methionine + 56 L-leucine + 45 L-valine + 29 L-isoleucine + 20 L-lysine + 23 L-proline + 10 L-histidine + 28 L-phenylalanine + 26 L-tyrosine  (cytoplasm)

8580. KLMA 80379 M9 cycle accumulation (KLMA_80379_cycle_accumulation)
   KLMA_80379_M9_misf → KLMA_80379_M9_misf2  (endoplasmic reticulum)

8581. KLMA 80379 M8 GLNG Golgi N linked glycosylation I sec ManI complex (KLMA_80379_GLNG_Golgi_N_linked_glycosylation_I_sec_ManI_complex)
   3 H2O[Golgi] + KLMA 80379 M8[Golgi] → 3 D-mannose[Golgi] + KLMA 80379 M8 M5[Golgi]  (Golgi)

8582. KLMA 80379 M8 GLNG Golgi N linked glycosylation II sec ManII complex (KLMA_80379_GLNG_Golgi_N_linked_glycosylation_II_sec_ManII_complex)
   H2O[Golgi] + KLMA 80379 M8 M5[Golgi] → D-mannose[Golgi] + KLMA 80379 M8 M3[Golgi]  (Golgi)

8583. KLMA 80379 M8 GLNG Golgi N linked glycosylation III sec GnTI complex (KLMA_80379_GLNG_Golgi_N_linked_glycosylation_III_sec_GnTI_complex)
   UDP-N-acetyl-alpha-D-glucosamine[Golgi] + KLMA 80379 M8 M3[Golgi] → UDP[Golgi] + H+[Golgi] + KLMA 80379 M8 GNG M3GNA3[Golgi]  (Golgi)

8584. KLMA 80379 M8 GLNG Golgi N linked glycosylation II sec GnTII complex (KLMA_80379_GLNG_Golgi_N_linked_glycosylation_II_sec_GnTII_complex)
   UDP-N-acetyl-alpha-D-glucosamine[Golgi] + KLMA 80379 M8 GNG M3GNA3[Golgi] → UDP[Golgi] + H+[Golgi] + KLMA 80379 M8 GNG M3GNA4[Golgi]  (Golgi)

8585. KLMA 80379 M8 GLNG Golgi N linked glycosylation II sec GalT complex (KLMA_80379_GLNG_Golgi_N_linked_glycosylation_II_sec_GalT_complex)
   2 UDP-D-galactose[Golgi] + KLMA 80379 M8 GNG M3GNA4[Golgi] → 2 UDP[Golgi] + KLMA 80379 M8 GNG M3GNA4G2[Golgi]  (Golgi)

8586. KLMA 80379 M8 GLNG Golgi N linked glycosylation II sec SiaT complex (KLMA_80379_GLNG_Golgi_N_linked_glycosylation_II_sec_SiaT_complex)
   2 CMP-N-acetylneuraminate[Golgi] + KLMA 80379 M8 GNG M3GNA4G2[Golgi] → 2 CMP[Golgi] + KLMA 80379 M8 GNG M3GNA4G2S2[Golgi]  (Golgi)

8587. KLMA_80379_M8_GNG_M3GNA4G2S2 Mature (KLMA_80379_Mature)
   KLMA 80379 M8 GNG M3GNA4G2S2[Golgi] → KLMA 80379 M8 GNG M3GNA4G2S2 mature[Golgi]  (Golgi)

8588. KLMA_80389_ERAD2B
   KLMA_80389_misf → KLMA_80389_misf_G1  (endoplasmic reticulum)

8589. KLMA_80389_ER no real function3 (KLMA_80389_ERAD3B)
   KLMA_80389_misf_G1 → KLMA_80389_misf_G2  (endoplasmic reticulum)

8590. KLMA_80389_ER no real function4 (KLMA_80389_ERAD4B)
   KLMA_80389_misf_G2 → KLMA_80389_misf_G3  (endoplasmic reticulum)

8591. KLMA 80389 GPImisfoldII (KLMA_80389_ERAD5B)
   KLMA_80389_misf_G3 → KLMA_80389_misf_G4  (endoplasmic reticulum)

8592. KLMA_80389_Survaliancecplx formation of misfoled protein_Yos9p_Hrd3p_Hrd1p_Usa1p_Der1p (KLMA_80389_ERADL_sec_Cue1p_Ubc6p_Ubc7p_Yos9p_Hrd1p_Hrd3p_Der1p_Usa1p_complex)
   KLMA_80389_misf_G4 → KLMA_80389_misf_G5  (endoplasmic reticulum)

8593. KLMA 80389 ERAD sec Dsk2p Rad23p Uba1p complex (KLMA_80389_ERAD7C_sec_Dsk2p_Rad23p_Uba1p_complex)
   KLMA 80389 misf G6 → KLMA 80389 misfolding  (cytoplasm)

8594. KLMA_80389_degradation_misfolding_c
   KLMA 80389 misfolding → KLMA 80389 subunit  (cytoplasm)

8595. r_KLMA_80389_subunit_degradation
   733 ATP + 733 H2O + KLMA 80389 subunit → 733 H+ + 733 ADP + 733 phosphate + 43 L-glycine + 40 L-serine + 22 L-glutamate + 12 L-glutamine + 16 L-aspartate + 43 L-alanine + 30 L-asparagine + 14 L-arginine + 43 L-threonine + 15 L-cysteine + 8 L-tryptophan + 22 L-methionine + 55 L-leucine + 34 L-valine + 46 L-isoleucine + 30 L-lysine + 18 L-proline + 6 L-histidine + 49 L-phenylalanine + 19 L-tyrosine  (cytoplasm)

8596. KLMA_80389_cycle_accumulation
   KLMA_80389_misf → KLMA_80389_misf2  (endoplasmic reticulum)

8597. KLMA_80389 Mature (KLMA_80389_Mature)
   KLMA_80389[Golgi] → KLMA 80389 mature[Golgi]  (Golgi)

8598. KLMA_80395 folding into m (KLMA_80395_folding_m)
   KLMA 80395 peptide → KLMA 80395 folding  (mitochondrion)

8599. KLMA_80395 Misfolding (KLMA_80395_misfold_m)
   KLMA 80395 folding → KLMA 80395 misfolding  (mitochondrion)

8600. KLMA_80395 Misfolding (KLMA_80395_degradation_misfolding_m)
   KLMA 80395 misfolding → KLMA 80395 subunit  (mitochondrion)

8601. KLMA_80408 folding into mm (KLMA_80408_folding_mm)
   KLMA_80408_peptide → KLMA_80408_folding  (mitochondrial membrane)

8602. KLMA_80408 Misfolding (KLMA_80408_misfold_mm)
   KLMA_80408_folding → KLMA_80408_misfolding  (mitochondrial membrane)

8603. KLMA_80408 Misfolding (KLMA_80408_degradation_misfolding_mm)
   KLMA_80408_misfolding → KLMA_80408_subunit  (mitochondrial membrane)

8604. KLMA_80411_ERAD2B
   KLMA_80411_misf → KLMA_80411_misf_G1  (endoplasmic reticulum)

8605. KLMA_80411_ER no real function3 (KLMA_80411_ERAD3B)
   KLMA_80411_misf_G1 → KLMA_80411_misf_G2  (endoplasmic reticulum)

8606. KLMA_80411_ER no real function4 (KLMA_80411_ERAD4B)
   KLMA_80411_misf_G2 → KLMA_80411_misf_G3  (endoplasmic reticulum)

8607. KLMA 80411 GPImisfoldII (KLMA_80411_ERAD5B)
   KLMA_80411_misf_G3 → KLMA_80411_misf_G4  (endoplasmic reticulum)

8608. KLMA_80411_Survaliancecplx formation of misfoled protein_Yos9p_Hrd3p_Hrd1p_Usa1p_Der1p (KLMA_80411_ERADL_sec_Cue1p_Ubc6p_Ubc7p_Yos9p_Hrd1p_Hrd3p_Der1p_Usa1p_complex)
   KLMA_80411_misf_G4 → KLMA_80411_misf_G5  (endoplasmic reticulum)

8609. KLMA 80411 ERAD sec Dsk2p Rad23p Uba1p complex (KLMA_80411_ERAD7C_sec_Dsk2p_Rad23p_Uba1p_complex)
   KLMA 80411 misf G6 → KLMA 80411 misfolding  (cytoplasm)

8610. KLMA_80411_degradation_misfolding_c
   KLMA 80411 misfolding → KLMA 80411 subunit  (cytoplasm)

8611. r_KLMA_80411_subunit_degradation
   743 ATP + 743 H2O + KLMA 80411 subunit → 743 H+ + 743 ADP + 743 phosphate + 40 L-glycine + 55 L-serine + 24 L-glutamate + 28 L-glutamine + 24 L-aspartate + 31 L-alanine + 41 L-asparagine + 21 L-arginine + 38 L-threonine + 4 L-cysteine + 9 L-tryptophan + 23 L-methionine + 40 L-leucine + 40 L-valine + 29 L-isoleucine + 19 L-lysine + 34 L-proline + 14 L-histidine + 32 L-phenylalanine + 27 L-tyrosine  (cytoplasm)

8612. KLMA_80411_cycle_accumulation
   KLMA_80411_misf → KLMA_80411_misf2  (endoplasmic reticulum)

8613. KLMA_80411 Mature (KLMA_80411_Mature)
   KLMA_80411[Golgi] → KLMA 80411 mature[Golgi]  (Golgi)

8614. KLMA 80415 M9 ERAD2B (KLMA_80415_ERAD2B)
   KLMA_80415_M9_misf → KLMA_80415_M9_misf_G1  (endoplasmic reticulum)

8615. KLMA 80415 M9 GPImisfoldII (KLMA_80415_ERAD5B)
   KLMA_80415_M9_misf_G3 → KLMA_80415_M9_misf_G4  (endoplasmic reticulum)

8616. KLMA_80415_M9_Survaliancecplx formation of misfoled protein_Yos9p_Hrd3p_Hrd1p_Usa1p_Der1p (KLMA_80415_ERADL_sec_Cue1p_Ubc6p_Ubc7p_Yos9p_Hrd1p_Hrd3p_Der1p_Usa1p_complex)
   KLMA_80415_M9_misf_G4 → KLMA_80415_M9_misf_G5  (endoplasmic reticulum)

8617. KLMA_80415_degradation_misfolding_c
   KLMA 80415 misfolding → KLMA 80415 subunit  (cytoplasm)

8618. r_KLMA_80415_subunit_degradation
   1705 ATP + 1705 H2O + KLMA 80415 subunit → 1705 H+ + 1705 ADP + 1705 phosphate + 64 L-glycine + 125 L-serine + 76 L-glutamate + 44 L-glutamine + 64 L-aspartate + 94 L-alanine + 64 L-asparagine + 62 L-arginine + 77 L-threonine + 20 L-cysteine + 18 L-tryptophan + 30 L-methionine + 156 L-leucine + 77 L-valine + 110 L-isoleucine + 76 L-lysine + 36 L-proline + 15 L-histidine + 67 L-phenylalanine + 38 L-tyrosine  (cytoplasm)

8619. KLMA 80415 M9 cycle accumulation (KLMA_80415_cycle_accumulation)
   KLMA_80415_M9_misf → KLMA_80415_M9_misf2  (endoplasmic reticulum)

8620. KLMA 80415 M8 GLNG Golgi N linked glycosylation I sec ManI complex (KLMA_80415_GLNG_Golgi_N_linked_glycosylation_I_sec_ManI_complex)
   24 H2O[Golgi] + KLMA 80415 M8[Golgi] → 24 D-mannose[Golgi] + KLMA 80415 M8 M5[Golgi]  (Golgi)

8621. KLMA 80415 M8 GLNG Golgi N linked glycosylation II sec ManII complex (KLMA_80415_GLNG_Golgi_N_linked_glycosylation_II_sec_ManII_complex)
   8 H2O[Golgi] + KLMA 80415 M8 M5[Golgi] → 8 D-mannose[Golgi] + KLMA 80415 M8 M3[Golgi]  (Golgi)

8622. KLMA 80415 M8 GLNG Golgi N linked glycosylation III sec GnTI complex (KLMA_80415_GLNG_Golgi_N_linked_glycosylation_III_sec_GnTI_complex)
   8 UDP-N-acetyl-alpha-D-glucosamine[Golgi] + KLMA 80415 M8 M3[Golgi] → 8 UDP[Golgi] + 8 H+[Golgi] + KLMA 80415 M8 GNG M3GNA3[Golgi]  (Golgi)

8623. KLMA 80415 M8 GLNG Golgi N linked glycosylation II sec GnTII complex (KLMA_80415_GLNG_Golgi_N_linked_glycosylation_II_sec_GnTII_complex)
   8 UDP-N-acetyl-alpha-D-glucosamine[Golgi] + KLMA 80415 M8 GNG M3GNA3[Golgi] → 8 UDP[Golgi] + 8 H+[Golgi] + KLMA 80415 M8 GNG M3GNA4[Golgi]  (Golgi)

8624. KLMA 80415 M8 GLNG Golgi N linked glycosylation II sec GalT complex (KLMA_80415_GLNG_Golgi_N_linked_glycosylation_II_sec_GalT_complex)
   16 UDP-D-galactose[Golgi] + KLMA 80415 M8 GNG M3GNA4[Golgi] → 16 UDP[Golgi] + KLMA 80415 M8 GNG M3GNA4G2[Golgi]  (Golgi)

8625. KLMA 80415 M8 GLNG Golgi N linked glycosylation II sec SiaT complex (KLMA_80415_GLNG_Golgi_N_linked_glycosylation_II_sec_SiaT_complex)
   16 CMP-N-acetylneuraminate[Golgi] + KLMA 80415 M8 GNG M3GNA4G2[Golgi] → 16 CMP[Golgi] + KLMA 80415 M8 GNG M3GNA4G2S2[Golgi]  (Golgi)

8626. KLMA_80415_M8_GNG_M3GNA4G2S2 Mature (KLMA_80415_Mature)
   KLMA 80415 M8 GNG M3GNA4G2S2[Golgi] → KLMA 80415 M8 GNG M3GNA4G2S2 mature[Golgi]  (Golgi)

8627. KLMA_80416_ERAD2B
   KLMA_80416_misf → KLMA_80416_misf_G1  (endoplasmic reticulum)

8628. KLMA_80416_ER no real function3 (KLMA_80416_ERAD3B)
   KLMA_80416_misf_G1 → KLMA_80416_misf_G2  (endoplasmic reticulum)

8629. KLMA_80416_ER no real function4 (KLMA_80416_ERAD4B)
   KLMA_80416_misf_G2 → KLMA_80416_misf_G3  (endoplasmic reticulum)

8630. KLMA 80416 GPImisfoldII (KLMA_80416_ERAD5B)
   KLMA_80416_misf_G3 → KLMA_80416_misf_G4  (endoplasmic reticulum)

8631. KLMA_80416_Survaliancecplx formation of misfoled protein_Yos9p_Hrd3p_Hrd1p_Usa1p_Der1p (KLMA_80416_ERADL_sec_Cue1p_Ubc6p_Ubc7p_Yos9p_Hrd1p_Hrd3p_Der1p_Usa1p_complex)
   KLMA_80416_misf_G4 → KLMA_80416_misf_G5  (endoplasmic reticulum)

8632. KLMA 80416 ERAD sec Dsk2p Rad23p Uba1p complex (KLMA_80416_ERAD7C_sec_Dsk2p_Rad23p_Uba1p_complex)
   KLMA 80416 misf G6 → KLMA 80416 misfolding  (cytoplasm)

8633. KLMA_80416_degradation_misfolding_c
   KLMA 80416 misfolding → KLMA 80416 subunit  (cytoplasm)

8634. r_KLMA_80416_subunit_degradation
   695 ATP + 695 H2O + KLMA 80416 subunit → 695 H+ + 695 ADP + 695 phosphate + 43 L-glycine + 45 L-serine + 24 L-glutamate + 10 L-glutamine + 7 L-aspartate + 31 L-alanine + 26 L-asparagine + 10 L-arginine + 30 L-threonine + 10 L-cysteine + 7 L-tryptophan + 10 L-methionine + 64 L-leucine + 44 L-valine + 60 L-isoleucine + 21 L-lysine + 21 L-proline + 7 L-histidine + 44 L-phenylalanine + 22 L-tyrosine  (cytoplasm)

8635. KLMA_80416_cycle_accumulation
   KLMA_80416_misf → KLMA_80416_misf2  (endoplasmic reticulum)

8636. KLMA_80416 Mature (KLMA_80416_Mature)
   KLMA_80416[Golgi] → KLMA 80416 mature[Golgi]  (Golgi)

8637. KLMA_80427_ERAD2B
   KLMA_80427_misf → KLMA_80427_misf_G1  (endoplasmic reticulum)

8638. KLMA_80427_ER no real function3 (KLMA_80427_ERAD3B)
   KLMA_80427_misf_G1 → KLMA_80427_misf_G2  (endoplasmic reticulum)

8639. KLMA_80427_ER no real function4 (KLMA_80427_ERAD4B)
   KLMA_80427_misf_G2 → KLMA_80427_misf_G3  (endoplasmic reticulum)

8640. KLMA 80427 GPImisfoldII (KLMA_80427_ERAD5B)
   KLMA_80427_misf_G3 → KLMA_80427_misf_G4  (endoplasmic reticulum)

8641. KLMA_80427_Survaliancecplx formation of misfoled protein_Yos9p_Hrd3p_Hrd1p_Usa1p_Der1p (KLMA_80427_ERADL_sec_Cue1p_Ubc6p_Ubc7p_Yos9p_Hrd1p_Hrd3p_Der1p_Usa1p_complex)
   KLMA_80427_misf_G4 → KLMA_80427_misf_G5  (endoplasmic reticulum)

8642. KLMA 80427 ERAD sec Dsk2p Rad23p Uba1p complex (KLMA_80427_ERAD7C_sec_Dsk2p_Rad23p_Uba1p_complex)
   KLMA 80427 misf G6 → KLMA 80427 misfolding  (cytoplasm)

8643. KLMA_80427_degradation_misfolding_c
   KLMA 80427 misfolding → KLMA 80427 subunit  (cytoplasm)

8644. r_KLMA_80427_subunit_degradation
   674 ATP + 674 H2O + KLMA 80427 subunit → 674 H+ + 674 ADP + 674 phosphate + 50 L-glycine + 43 L-serine + 19 L-glutamate + 7 L-glutamine + 14 L-aspartate + 49 L-alanine + 25 L-asparagine + 16 L-arginine + 30 L-threonine + 13 L-cysteine + 15 L-tryptophan + 19 L-methionine + 46 L-leucine + 39 L-valine + 33 L-isoleucine + 16 L-lysine + 17 L-proline + 8 L-histidine + 37 L-phenylalanine + 24 L-tyrosine  (cytoplasm)

8645. KLMA_80427_cycle_accumulation
   KLMA_80427_misf → KLMA_80427_misf2  (endoplasmic reticulum)

8646. KLMA_80427 Mature (KLMA_80427_Mature)
   KLMA_80427[Golgi] → KLMA 80427 mature[Golgi]  (Golgi)

8647. KLMA 90002 OG M1 ERAD2B (KLMA_90002_ERAD2B)
   KLMA_90002_OG_M1_misf → KLMA_90002_OG_M1_misf_G1  (endoplasmic reticulum)

8648. KLMA_90002_OG_M1_ER no real function3 (KLMA_90002_ERAD3B)
   KLMA_90002_OG_M1_misf_G1 → KLMA_90002_OG_M1_misf_G2  (endoplasmic reticulum)

8649. KLMA_90002_OG_M1_ER no real function4 (KLMA_90002_ERAD4B)
   KLMA_90002_OG_M1_misf_G2 → KLMA_90002_OG_M1_misf_G3  (endoplasmic reticulum)

8650. KLMA 90002 OG M1 GPImisfoldII (KLMA_90002_ERAD5B)
   KLMA_90002_OG_M1_misf_G3 → KLMA_90002_OG_M1_misf_G4  (endoplasmic reticulum)

8651. KLMA_90002_OG_M1_Survaliancecplx formation of misfoled protein_Yos9p_Hrd3p_Hrd1p_Usa1p_Der1p (KLMA_90002_ERADL_sec_Cue1p_Ubc6p_Ubc7p_Yos9p_Hrd1p_Hrd3p_Der1p_Usa1p_complex)
   KLMA_90002_OG_M1_misf_G4 → KLMA_90002_OG_M1_misf_G5  (endoplasmic reticulum)

8652. KLMA_90002_degradation_misfolding_c
   KLMA 90002 misfolding → KLMA 90002 subunit  (cytoplasm)

8653. r_KLMA_90002_subunit_degradation
   293 ATP + 293 H2O + KLMA 90002 subunit → 293 H+ + 293 ADP + 293 phosphate + 11 L-glycine + 15 L-serine + 15 L-glutamate + 10 L-glutamine + 13 L-aspartate + 14 L-alanine + 7 L-asparagine + 5 L-arginine + 11 L-threonine + 3 L-cysteine + 5 L-tryptophan + 4 L-methionine + 24 L-leucine + 19 L-valine + 26 L-isoleucine + 7 L-lysine + 11 L-proline + 5 L-histidine + 12 L-phenylalanine + 10 L-tyrosine  (cytoplasm)

8654. KLMA 90002 OG M1 cycle accumulation (KLMA_90002_cycle_accumulation)
   KLMA_90002_OG_M1_misf → KLMA_90002_OG_M1_misf2  (endoplasmic reticulum)

8655. KLMA 90002 OG M1 GLOG Golgi O linked manosylation I sec Kre2p ktr1p ktr3p complex (KLMA_90002_GLOG_Golgi_O_linked_manosylation_I_sec_Kre2p_ktr1p_ktr3p_complex)
   3 GDP-alpha-D-mannose[Golgi] + KLMA 90002 OG M1[Golgi] → 3 GDP[Golgi] + KLMA 90002 OG M1 GOG G1[Golgi]  (Golgi)

8656. KLMA 90002 OG M1 GLOG Golgi O linked manosylation II sec Mnn1p complex (KLMA_90002_GLOG_Golgi_O_linked_manosylation_II_sec_Mnn1p_complex)
   2 GDP-alpha-D-mannose[Golgi] + KLMA 90002 OG M1 GOG G1[Golgi] → 2 GDP[Golgi] + KLMA 90002 OG M1 GOG G2[Golgi]  (Golgi)

8657. KLMA_90002_OG_M1_GOG_G2 Mature (KLMA_90002_Mature)
   KLMA 90002 OG M1 GOG G2[Golgi] → KLMA 90002 OG M1 GOG G2 mature[Golgi]  (Golgi)

8658. KLMA 90003 OG M1 M9 ERAD2B (KLMA_90003_ERAD2B)
   KLMA_90003_OG_M1_M9_misf → KLMA_90003_OG_M1_M9_misf_G1  (endoplasmic reticulum)

8659. KLMA 90003 OG M1 M9 GPImisfoldII (KLMA_90003_ERAD5B)
   KLMA_90003_OG_M1_M9_misf_G3 → KLMA_90003_OG_M1_M9_misf_G4  (endoplasmic reticulum)

8660. KLMA_90003_OG_M1_M9_Survaliancecplx formation of misfoled protein_Yos9p_Hrd3p_Hrd1p_Usa1p_Der1p (KLMA_90003_ERADL_sec_Cue1p_Ubc6p_Ubc7p_Yos9p_Hrd1p_Hrd3p_Der1p_Usa1p_complex)
   KLMA_90003_OG_M1_M9_misf_G4 → KLMA_90003_OG_M1_M9_misf_G5  (endoplasmic reticulum)

8661. KLMA_90003_degradation_misfolding_c
   KLMA 90003 misfolding → KLMA 90003 subunit  (cytoplasm)

8662. r_KLMA_90003_subunit_degradation
   471 ATP + 471 H2O + KLMA 90003 subunit → 471 H+ + 471 ADP + 471 phosphate + 30 L-glycine + 23 L-serine + 6 L-glutamate + 7 L-glutamine + 7 L-aspartate + 21 L-alanine + 16 L-asparagine + 10 L-arginine + 16 L-threonine + 5 L-cysteine + 8 L-tryptophan + 11 L-methionine + 42 L-leucine + 34 L-valine + 37 L-isoleucine + 6 L-lysine + 18 L-proline + 13 L-histidine + 37 L-phenylalanine + 17 L-tyrosine  (cytoplasm)

8663. KLMA 90003 OG M1 M9 cycle accumulation (KLMA_90003_cycle_accumulation)
   KLMA_90003_OG_M1_M9_misf → KLMA_90003_OG_M1_M9_misf2  (endoplasmic reticulum)

8664. KLMA 90003 OG M1 M8 GLNG Golgi N linked glycosylation I sec ManI complex (KLMA_90003_GLNG_Golgi_N_linked_glycosylation_I_sec_ManI_complex)
   3 H2O[Golgi] + KLMA 90003 OG M1 M8[Golgi] → 3 D-mannose[Golgi] + KLMA 90003 OG M1 M8 M5[Golgi]  (Golgi)

8665. KLMA 90003 OG M1 M8 GLNG Golgi N linked glycosylation II sec ManII complex (KLMA_90003_GLNG_Golgi_N_linked_glycosylation_II_sec_ManII_complex)
   H2O[Golgi] + KLMA 90003 OG M1 M8 M5[Golgi] → D-mannose[Golgi] + KLMA 90003 OG M1 M8 M3[Golgi]  (Golgi)

8666. KLMA 90003 OG M1 M8 GLNG Golgi N linked glycosylation III sec GnTI complex (KLMA_90003_GLNG_Golgi_N_linked_glycosylation_III_sec_GnTI_complex)
   UDP-N-acetyl-alpha-D-glucosamine[Golgi] + KLMA 90003 OG M1 M8 M3[Golgi] → UDP[Golgi] + H+[Golgi] + KLMA 90003 OG M1 M8 GNG M3GNA3[Golgi]  (Golgi)

8667. KLMA 90003 OG M1 M8 GLNG Golgi N linked glycosylation II sec GnTII complex (KLMA_90003_GLNG_Golgi_N_linked_glycosylation_II_sec_GnTII_complex)
   UDP-N-acetyl-alpha-D-glucosamine[Golgi] + KLMA 90003 OG M1 M8 GNG M3GNA3[Golgi] → UDP[Golgi] + H+[Golgi] + KLMA 90003 OG M1 M8 GNG M3GNA4[Golgi]  (Golgi)

8668. KLMA 90003 OG M1 M8 GLNG Golgi N linked glycosylation II sec GalT complex (KLMA_90003_GLNG_Golgi_N_linked_glycosylation_II_sec_GalT_complex)
   2 UDP-D-galactose[Golgi] + KLMA 90003 OG M1 M8 GNG M3GNA4[Golgi] → 2 UDP[Golgi] + KLMA 90003 OG M1 M8 GNG M3GNA4G2[Golgi]  (Golgi)

8669. KLMA 90003 OG M1 M8 GLNG Golgi N linked glycosylation II sec SiaT complex (KLMA_90003_GLNG_Golgi_N_linked_glycosylation_II_sec_SiaT_complex)
   2 CMP-N-acetylneuraminate[Golgi] + KLMA 90003 OG M1 M8 GNG M3GNA4G2[Golgi] → 2 CMP[Golgi] + KLMA 90003 OG M1 M8 GNG M3GNA4G2S2[Golgi]  (Golgi)

8670. KLMA 90003 OG M1 M8 GNG M3GNA4G2S2 GLOG Golgi O linked manosylation I sec Kre2p ktr1p ktr3p complex (KLMA_90003_GLOG_Golgi_O_linked_manosylation_I_sec_Kre2p_ktr1p_ktr3p_complex)
   3 GDP-alpha-D-mannose[Golgi] + KLMA 90003 OG M1 M8 GNG M3GNA4G2S2[Golgi] → 3 GDP[Golgi] + KLMA 90003 OG M1 M8 GNG M3GNA4G2S2 GOG G1[Golgi]  (Golgi)

8671. KLMA 90003 OG M1 M8 GNG M3GNA4G2S2 GLOG Golgi O linked manosylation II sec Mnn1p complex (KLMA_90003_GLOG_Golgi_O_linked_manosylation_II_sec_Mnn1p_complex)
   2 GDP-alpha-D-mannose[Golgi] + KLMA 90003 OG M1 M8 GNG M3GNA4G2S2 GOG G1[Golgi] → 2 GDP[Golgi] + KLMA 90003 OG M1 M8 GNG M3GNA4G2S2 GOG G2[Golgi]  (Golgi)

8672. KLMA_90003_OG_M1_M8_GNG_M3GNA4G2S2_GOG_G2 Mature (KLMA_90003_Mature)
   KLMA 90003 OG M1 M8 GNG M3GNA4G2S2 GOG G2[Golgi] → KLMA 90003 OG M1 M8 GNG M3GNA4G2S2 GOG G2 mature[Golgi]  (Golgi)

8673. KLMA_90009_ERAD2B
   KLMA_90009_misf → KLMA_90009_misf_G1  (endoplasmic reticulum)

8674. KLMA_90009_ER no real function3 (KLMA_90009_ERAD3B)
   KLMA_90009_misf_G1 → KLMA_90009_misf_G2  (endoplasmic reticulum)

8675. KLMA_90009_ER no real function4 (KLMA_90009_ERAD4B)
   KLMA_90009_misf_G2 → KLMA_90009_misf_G3  (endoplasmic reticulum)

8676. KLMA 90009 GPImisfoldII (KLMA_90009_ERAD5B)
   KLMA_90009_misf_G3 → KLMA_90009_misf_G4  (endoplasmic reticulum)

8677. KLMA_90009_Survaliancecplx formation of misfoled protein_Yos9p_Hrd3p_Hrd1p_Usa1p_Der1p (KLMA_90009_ERADL_sec_Cue1p_Ubc6p_Ubc7p_Yos9p_Hrd1p_Hrd3p_Der1p_Usa1p_complex)
   KLMA_90009_misf_G4 → KLMA_90009_misf_G5  (endoplasmic reticulum)

8678. KLMA 90009 ERAD sec Dsk2p Rad23p Uba1p complex (KLMA_90009_ERAD7C_sec_Dsk2p_Rad23p_Uba1p_complex)
   KLMA 90009 misf G6 → KLMA 90009 misfolding  (cytoplasm)

8679. KLMA_90009_degradation_misfolding_c
   KLMA 90009 misfolding → KLMA 90009 subunit  (cytoplasm)

8680. r_KLMA_90009_subunit_degradation
   35 ATP + 35 H2O + KLMA 90009 subunit → 35 H+ + 35 ADP + 35 phosphate + 2 L-serine + 2 L-glutamine + L-alanine + 2 L-arginine + L-methionine + 8 L-leucine + 2 L-valine + 3 L-isoleucine + L-lysine + L-proline + 3 L-phenylalanine + 2 L-tyrosine  (cytoplasm)

8681. KLMA_90009_cycle_accumulation
   KLMA_90009_misf → KLMA_90009_misf2  (endoplasmic reticulum)

8682. KLMA_90009 Mature (KLMA_90009_Mature)
   KLMA_90009[Golgi] → KLMA 90009 mature[Golgi]  (Golgi)

8683. KLMA 90010 OG M1 M9 ERAD2B (KLMA_90010_ERAD2B)
   KLMA_90010_OG_M1_M9_misf → KLMA_90010_OG_M1_M9_misf_G1  (endoplasmic reticulum)

8684. KLMA 90010 OG M1 M9 GPImisfoldII (KLMA_90010_ERAD5B)
   KLMA_90010_OG_M1_M9_misf_G3 → KLMA_90010_OG_M1_M9_misf_G4  (endoplasmic reticulum)

8685. KLMA_90010_OG_M1_M9_Survaliancecplx formation of misfoled protein_Yos9p_Hrd3p_Hrd1p_Usa1p_Der1p (KLMA_90010_ERADL_sec_Cue1p_Ubc6p_Ubc7p_Yos9p_Hrd1p_Hrd3p_Der1p_Usa1p_complex)
   KLMA_90010_OG_M1_M9_misf_G4 → KLMA_90010_OG_M1_M9_misf_G5  (endoplasmic reticulum)

8686. KLMA_90010_degradation_misfolding_c
   KLMA 90010 misfolding → KLMA 90010 subunit  (cytoplasm)

8687. r_KLMA_90010_subunit_degradation
   305 ATP + 305 H2O + KLMA 90010 subunit → 305 H+ + 305 ADP + 305 phosphate + 18 L-glycine + 24 L-serine + 3 L-glutamate + 3 L-glutamine + 3 L-aspartate + 11 L-alanine + 9 L-asparagine + 2 L-arginine + 15 L-threonine + 5 L-tryptophan + 4 L-methionine + 42 L-leucine + 19 L-valine + 28 L-isoleucine + 6 L-lysine + 8 L-proline + 4 L-histidine + 23 L-phenylalanine + 9 L-tyrosine  (cytoplasm)

8688. KLMA 90010 OG M1 M9 cycle accumulation (KLMA_90010_cycle_accumulation)
   KLMA_90010_OG_M1_M9_misf → KLMA_90010_OG_M1_M9_misf2  (endoplasmic reticulum)

8689. KLMA 90010 OG M1 M8 GLNG Golgi N linked glycosylation I sec ManI complex (KLMA_90010_GLNG_Golgi_N_linked_glycosylation_I_sec_ManI_complex)
   3 H2O[Golgi] + KLMA 90010 OG M1 M8[Golgi] → 3 D-mannose[Golgi] + KLMA 90010 OG M1 M8 M5[Golgi]  (Golgi)

8690. KLMA 90010 OG M1 M8 GLNG Golgi N linked glycosylation II sec ManII complex (KLMA_90010_GLNG_Golgi_N_linked_glycosylation_II_sec_ManII_complex)
   H2O[Golgi] + KLMA 90010 OG M1 M8 M5[Golgi] → D-mannose[Golgi] + KLMA 90010 OG M1 M8 M3[Golgi]  (Golgi)

8691. KLMA 90010 OG M1 M8 GLNG Golgi N linked glycosylation III sec GnTI complex (KLMA_90010_GLNG_Golgi_N_linked_glycosylation_III_sec_GnTI_complex)
   UDP-N-acetyl-alpha-D-glucosamine[Golgi] + KLMA 90010 OG M1 M8 M3[Golgi] → UDP[Golgi] + H+[Golgi] + KLMA 90010 OG M1 M8 GNG M3GNA3[Golgi]  (Golgi)

8692. KLMA 90010 OG M1 M8 GLNG Golgi N linked glycosylation II sec GnTII complex (KLMA_90010_GLNG_Golgi_N_linked_glycosylation_II_sec_GnTII_complex)
   UDP-N-acetyl-alpha-D-glucosamine[Golgi] + KLMA 90010 OG M1 M8 GNG M3GNA3[Golgi] → UDP[Golgi] + H+[Golgi] + KLMA 90010 OG M1 M8 GNG M3GNA4[Golgi]  (Golgi)

8693. KLMA 90010 OG M1 M8 GLNG Golgi N linked glycosylation II sec GalT complex (KLMA_90010_GLNG_Golgi_N_linked_glycosylation_II_sec_GalT_complex)
   2 UDP-D-galactose[Golgi] + KLMA 90010 OG M1 M8 GNG M3GNA4[Golgi] → 2 UDP[Golgi] + KLMA 90010 OG M1 M8 GNG M3GNA4G2[Golgi]  (Golgi)

8694. KLMA 90010 OG M1 M8 GLNG Golgi N linked glycosylation II sec SiaT complex (KLMA_90010_GLNG_Golgi_N_linked_glycosylation_II_sec_SiaT_complex)
   2 CMP-N-acetylneuraminate[Golgi] + KLMA 90010 OG M1 M8 GNG M3GNA4G2[Golgi] → 2 CMP[Golgi] + KLMA 90010 OG M1 M8 GNG M3GNA4G2S2[Golgi]  (Golgi)

8695. KLMA 90010 OG M1 M8 GNG M3GNA4G2S2 GLOG Golgi O linked manosylation I sec Kre2p ktr1p ktr3p complex (KLMA_90010_GLOG_Golgi_O_linked_manosylation_I_sec_Kre2p_ktr1p_ktr3p_complex)
   3 GDP-alpha-D-mannose[Golgi] + KLMA 90010 OG M1 M8 GNG M3GNA4G2S2[Golgi] → 3 GDP[Golgi] + KLMA 90010 OG M1 M8 GNG M3GNA4G2S2 GOG G1[Golgi]  (Golgi)

8696. KLMA 90010 OG M1 M8 GNG M3GNA4G2S2 GLOG Golgi O linked manosylation II sec Mnn1p complex (KLMA_90010_GLOG_Golgi_O_linked_manosylation_II_sec_Mnn1p_complex)
   2 GDP-alpha-D-mannose[Golgi] + KLMA 90010 OG M1 M8 GNG M3GNA4G2S2 GOG G1[Golgi] → 2 GDP[Golgi] + KLMA 90010 OG M1 M8 GNG M3GNA4G2S2 GOG G2[Golgi]  (Golgi)

8697. KLMA_90010_OG_M1_M8_GNG_M3GNA4G2S2_GOG_G2 Mature (KLMA_90010_Mature)
   KLMA 90010 OG M1 M8 GNG M3GNA4G2S2 GOG G2[Golgi] → KLMA 90010 OG M1 M8 GNG M3GNA4G2S2 GOG G2 mature[Golgi]  (Golgi)

8698. KLMA 90011 OG M1 M9 ERAD2B (KLMA_90011_ERAD2B)
   KLMA_90011_OG_M1_M9_misf → KLMA_90011_OG_M1_M9_misf_G1  (endoplasmic reticulum)

8699. KLMA 90011 OG M1 M9 GPImisfoldII (KLMA_90011_ERAD5B)
   KLMA_90011_OG_M1_M9_misf_G3 → KLMA_90011_OG_M1_M9_misf_G4  (endoplasmic reticulum)

8700. KLMA_90011_OG_M1_M9_Survaliancecplx formation of misfoled protein_Yos9p_Hrd3p_Hrd1p_Usa1p_Der1p (KLMA_90011_ERADL_sec_Cue1p_Ubc6p_Ubc7p_Yos9p_Hrd1p_Hrd3p_Der1p_Usa1p_complex)
   KLMA_90011_OG_M1_M9_misf_G4 → KLMA_90011_OG_M1_M9_misf_G5  (endoplasmic reticulum)

8701. KLMA_90011_degradation_misfolding_c
   KLMA 90011 misfolding → KLMA 90011 subunit  (cytoplasm)

8702. r_KLMA_90011_subunit_degradation
   322 ATP + 322 H2O + KLMA 90011 subunit → 322 H+ + 322 ADP + 322 phosphate + 20 L-glycine + 14 L-serine + 5 L-glutamate + 3 L-glutamine + 5 L-aspartate + 19 L-alanine + 6 L-asparagine + 5 L-arginine + 22 L-threonine + L-cysteine + 9 L-tryptophan + 9 L-methionine + 33 L-leucine + 21 L-valine + 25 L-isoleucine + 2 L-lysine + 6 L-proline + 12 L-histidine + 15 L-phenylalanine + 17 L-tyrosine  (cytoplasm)

8703. KLMA 90011 OG M1 M9 cycle accumulation (KLMA_90011_cycle_accumulation)
   KLMA_90011_OG_M1_M9_misf → KLMA_90011_OG_M1_M9_misf2  (endoplasmic reticulum)

8704. KLMA 90011 OG M1 M8 GLNG Golgi N linked glycosylation I sec ManI complex (KLMA_90011_GLNG_Golgi_N_linked_glycosylation_I_sec_ManI_complex)
   3 H2O[Golgi] + KLMA 90011 OG M1 M8[Golgi] → 3 D-mannose[Golgi] + KLMA 90011 OG M1 M8 M5[Golgi]  (Golgi)

8705. KLMA 90011 OG M1 M8 GLNG Golgi N linked glycosylation II sec ManII complex (KLMA_90011_GLNG_Golgi_N_linked_glycosylation_II_sec_ManII_complex)
   H2O[Golgi] + KLMA 90011 OG M1 M8 M5[Golgi] → D-mannose[Golgi] + KLMA 90011 OG M1 M8 M3[Golgi]  (Golgi)

8706. KLMA 90011 OG M1 M8 GLNG Golgi N linked glycosylation III sec GnTI complex (KLMA_90011_GLNG_Golgi_N_linked_glycosylation_III_sec_GnTI_complex)
   UDP-N-acetyl-alpha-D-glucosamine[Golgi] + KLMA 90011 OG M1 M8 M3[Golgi] → UDP[Golgi] + H+[Golgi] + KLMA 90011 OG M1 M8 GNG M3GNA3[Golgi]  (Golgi)

8707. KLMA 90011 OG M1 M8 GLNG Golgi N linked glycosylation II sec GnTII complex (KLMA_90011_GLNG_Golgi_N_linked_glycosylation_II_sec_GnTII_complex)
   UDP-N-acetyl-alpha-D-glucosamine[Golgi] + KLMA 90011 OG M1 M8 GNG M3GNA3[Golgi] → UDP[Golgi] + H+[Golgi] + KLMA 90011 OG M1 M8 GNG M3GNA4[Golgi]  (Golgi)

8708. KLMA 90011 OG M1 M8 GLNG Golgi N linked glycosylation II sec GalT complex (KLMA_90011_GLNG_Golgi_N_linked_glycosylation_II_sec_GalT_complex)
   2 UDP-D-galactose[Golgi] + KLMA 90011 OG M1 M8 GNG M3GNA4[Golgi] → 2 UDP[Golgi] + KLMA 90011 OG M1 M8 GNG M3GNA4G2[Golgi]  (Golgi)

8709. KLMA 90011 OG M1 M8 GLNG Golgi N linked glycosylation II sec SiaT complex (KLMA_90011_GLNG_Golgi_N_linked_glycosylation_II_sec_SiaT_complex)
   2 CMP-N-acetylneuraminate[Golgi] + KLMA 90011 OG M1 M8 GNG M3GNA4G2[Golgi] → 2 CMP[Golgi] + KLMA 90011 OG M1 M8 GNG M3GNA4G2S2[Golgi]  (Golgi)

8710. KLMA 90011 OG M1 M8 GNG M3GNA4G2S2 GLOG Golgi O linked manosylation I sec Kre2p ktr1p ktr3p complex (KLMA_90011_GLOG_Golgi_O_linked_manosylation_I_sec_Kre2p_ktr1p_ktr3p_complex)
   3 GDP-alpha-D-mannose[Golgi] + KLMA 90011 OG M1 M8 GNG M3GNA4G2S2[Golgi] → 3 GDP[Golgi] + KLMA 90011 OG M1 M8 GNG M3GNA4G2S2 GOG G1[Golgi]  (Golgi)

8711. KLMA 90011 OG M1 M8 GNG M3GNA4G2S2 GLOG Golgi O linked manosylation II sec Mnn1p complex (KLMA_90011_GLOG_Golgi_O_linked_manosylation_II_sec_Mnn1p_complex)
   2 GDP-alpha-D-mannose[Golgi] + KLMA 90011 OG M1 M8 GNG M3GNA4G2S2 GOG G1[Golgi] → 2 GDP[Golgi] + KLMA 90011 OG M1 M8 GNG M3GNA4G2S2 GOG G2[Golgi]  (Golgi)

8712. KLMA_90011_OG_M1_M8_GNG_M3GNA4G2S2_GOG_G2 Mature (KLMA_90011_Mature)
   KLMA 90011 OG M1 M8 GNG M3GNA4G2S2 GOG G2[Golgi] → KLMA 90011 OG M1 M8 GNG M3GNA4G2S2 GOG G2 mature[Golgi]  (Golgi)

8713. KLMA 90012 OG M1 ERAD2B (KLMA_90012_ERAD2B)
   KLMA_90012_OG_M1_misf → KLMA_90012_OG_M1_misf_G1  (endoplasmic reticulum)

8714. KLMA_90012_OG_M1_ER no real function3 (KLMA_90012_ERAD3B)
   KLMA_90012_OG_M1_misf_G1 → KLMA_90012_OG_M1_misf_G2  (endoplasmic reticulum)

8715. KLMA_90012_OG_M1_ER no real function4 (KLMA_90012_ERAD4B)
   KLMA_90012_OG_M1_misf_G2 → KLMA_90012_OG_M1_misf_G3  (endoplasmic reticulum)

8716. KLMA 90012 OG M1 GPImisfoldII (KLMA_90012_ERAD5B)
   KLMA_90012_OG_M1_misf_G3 → KLMA_90012_OG_M1_misf_G4  (endoplasmic reticulum)

8717. KLMA_90012_OG_M1_Survaliancecplx formation of misfoled protein_Yos9p_Hrd3p_Hrd1p_Usa1p_Der1p (KLMA_90012_ERADL_sec_Cue1p_Ubc6p_Ubc7p_Yos9p_Hrd1p_Hrd3p_Der1p_Usa1p_complex)
   KLMA_90012_OG_M1_misf_G4 → KLMA_90012_OG_M1_misf_G5  (endoplasmic reticulum)

8718. KLMA_90012_degradation_misfolding_c
   KLMA 90012 misfolding → KLMA 90012 subunit  (cytoplasm)

8719. r_KLMA_90012_subunit_degradation
   70 ATP + 70 H2O + KLMA 90012 subunit → 70 H+ + 70 ADP + 70 phosphate + 5 L-glycine + 5 L-serine + L-glutamate + L-glutamine + L-aspartate + 7 L-alanine + L-asparagine + L-arginine + 2 L-threonine + L-cysteine + 2 L-methionine + 10 L-leucine + 3 L-valine + 6 L-isoleucine + L-lysine + 2 L-proline + 5 L-phenylalanine + L-tyrosine  (cytoplasm)

8720. KLMA 90012 OG M1 cycle accumulation (KLMA_90012_cycle_accumulation)
   KLMA_90012_OG_M1_misf → KLMA_90012_OG_M1_misf2  (endoplasmic reticulum)

8721. KLMA 90012 OG M1 GLOG Golgi O linked manosylation I sec Kre2p ktr1p ktr3p complex (KLMA_90012_GLOG_Golgi_O_linked_manosylation_I_sec_Kre2p_ktr1p_ktr3p_complex)
   3 GDP-alpha-D-mannose[Golgi] + KLMA 90012 OG M1[Golgi] → 3 GDP[Golgi] + KLMA 90012 OG M1 GOG G1[Golgi]  (Golgi)

8722. KLMA 90012 OG M1 GLOG Golgi O linked manosylation II sec Mnn1p complex (KLMA_90012_GLOG_Golgi_O_linked_manosylation_II_sec_Mnn1p_complex)
   2 GDP-alpha-D-mannose[Golgi] + KLMA 90012 OG M1 GOG G1[Golgi] → 2 GDP[Golgi] + KLMA 90012 OG M1 GOG G2[Golgi]  (Golgi)

8723. KLMA_90012_OG_M1_GOG_G2 Mature (KLMA_90012_Mature)
   KLMA 90012 OG M1 GOG G2[Golgi] → KLMA 90012 OG M1 GOG G2 mature[Golgi]  (Golgi)

8724. r_KLMA_10005_SP_degradation
   27 ATP + 27 H2O + KLMA 10005 sp → 27 H+ + 27 ADP + 27 phosphate + 2 L-glycine + 7 L-serine + L-glutamine + L-aspartate + 3 L-alanine + L-methionine + 2 L-leucine + L-valine + 2 L-lysine + L-histidine  (cytoplasm)

8725. r_KLMA_10009_SP_degradation
   27 ATP + 27 H2O + KLMA 10009 sp → 27 H+ + 27 ADP + 27 phosphate + 3 L-serine + 3 L-glutamate + 2 L-glutamine + L-aspartate + L-asparagine + L-arginine + L-methionine + 3 L-leucine + 3 L-lysine + L-proline + 2 L-histidine  (cytoplasm)

8726. r_KLMA_10024_SP_degradation
   27 ATP + 27 H2O + KLMA 10024 sp → 27 H+ + 27 ADP + 27 phosphate + 3 L-serine + L-glutamate + 2 L-glutamine + 2 L-aspartate + L-asparagine + L-arginine + 2 L-threonine + L-tryptophan + L-methionine + L-leucine + 2 L-valine + 2 L-isoleucine + L-lysine + L-proline  (cytoplasm)

8727. r_KLMA_10032_SP_degradation
   27 ATP + 27 H2O + KLMA 10032 sp → 27 H+ + 27 ADP + 27 phosphate + 2 L-glycine + 2 L-serine + L-glutamate + L-aspartate + L-alanine + 2 L-arginine + L-threonine + L-methionine + 2 L-leucine + 4 L-valine + L-isoleucine + 2 L-lysine + L-phenylalanine  (cytoplasm)

8728. r_KLMA_10053_SP_degradation
   27 ATP + 27 H2O + KLMA 10053 sp → 27 H+ + 27 ADP + 27 phosphate + 2 L-glycine + 3 L-serine + 2 L-glutamate + L-glutamine + L-aspartate + 2 L-alanine + 2 L-asparagine + 2 L-arginine + L-methionine + 2 L-valine + L-proline + L-phenylalanine + L-tyrosine  (cytoplasm)

8729. r_KLMA_10078_SP_degradation
   27 ATP + 27 H2O + KLMA 10078 sp → 27 H+ + 27 ADP + 27 phosphate + L-glycine + L-glutamate + L-glutamine + L-alanine + L-asparagine + 3 L-arginine + 2 L-threonine + L-tryptophan + L-methionine + 2 L-valine + L-proline + 2 L-phenylalanine + 4 L-tyrosine  (cytoplasm)

8730. r_KLMA_10102_subunit_degradation
   604 ATP + 604 H2O + KLMA 10102 subunit → 604 H+ + 604 ADP + 604 phosphate + 28 L-glycine + 43 L-serine + 17 L-glutamate + 10 L-glutamine + 16 L-aspartate + 29 L-alanine + 25 L-asparagine + 13 L-arginine + 31 L-threonine + 8 L-cysteine + 2 L-tryptophan + 16 L-methionine + 52 L-leucine + 24 L-valine + 57 L-isoleucine + 21 L-lysine + 15 L-proline + 11 L-histidine + 35 L-phenylalanine + 13 L-tyrosine  (cytoplasm)

8731. r_KLMA_10125_subunit_degradation
   614 ATP + 614 H2O + KLMA 10125 subunit → 614 H+ + 614 ADP + 614 phosphate + 33 L-glycine + 31 L-serine + 25 L-glutamate + 13 L-glutamine + 35 L-aspartate + 28 L-alanine + 26 L-asparagine + 21 L-arginine + 27 L-threonine + 2 L-cysteine + 5 L-tryptophan + 13 L-methionine + 62 L-leucine + 35 L-valine + 20 L-isoleucine + 26 L-lysine + 29 L-proline + 8 L-histidine + 20 L-phenylalanine + 15 L-tyrosine  (cytoplasm)

8732. r_KLMA_10153_subunit_degradation
   1036 ATP + 1036 H2O + KLMA 10153 subunit → 1036 H+ + 1036 ADP + 1036 phosphate + 68 L-glycine + 59 L-serine + 48 L-glutamate + 28 L-glutamine + 47 L-aspartate + 68 L-alanine + 37 L-asparagine + 32 L-arginine + 53 L-threonine + 9 L-cysteine + 9 L-tryptophan + 19 L-methionine + 70 L-leucine + 41 L-valine + 49 L-isoleucine + 52 L-lysine + 41 L-proline + 17 L-histidine + 33 L-phenylalanine + 18 L-tyrosine  (cytoplasm)

8733. r_KLMA_10163_subunit_degradation
   425 ATP + 425 H2O + KLMA 10163 subunit → 425 H+ + 425 ADP + 425 phosphate + 15 L-glycine + 26 L-serine + 22 L-glutamate + 12 L-glutamine + 18 L-aspartate + 16 L-alanine + 18 L-asparagine + 10 L-arginine + 17 L-threonine + 3 L-cysteine + 7 L-tryptophan + 9 L-methionine + 29 L-leucine + 16 L-valine + 29 L-isoleucine + 29 L-lysine + 15 L-proline + 12 L-histidine + 15 L-phenylalanine + 10 L-tyrosine  (cytoplasm)

8734. r_KLMA_10169_SP_degradation
   27 ATP + 27 H2O + KLMA 10169 sp → 27 H+ + 27 ADP + 27 phosphate + 2 L-glycine + 4 L-serine + 2 L-glutamine + L-alanine + L-asparagine + L-threonine + L-methionine + L-leucine + 4 L-valine + 2 L-isoleucine + 2 L-proline  (cytoplasm)

8735. r_KLMA_10216_SP_degradation
   26 ATP + 26 H2O + KLMA 10216 sp → 26 H+ + 26 ADP + 26 phosphate + L-serine + L-glutamine + 2 L-alanine + L-arginine + L-methionine + 4 L-leucine + 2 L-valine + 2 L-isoleucine + L-proline + 5 L-phenylalanine  (cytoplasm)

8736. r_KLMA_10222_subunit_degradation
   704 ATP + 704 H2O + KLMA 10222 subunit → 704 H+ + 704 ADP + 704 phosphate + 35 L-glycine + 33 L-serine + 33 L-glutamate + 27 L-glutamine + 39 L-aspartate + 35 L-alanine + 17 L-asparagine + 22 L-arginine + 22 L-threonine + 4 L-cysteine + 3 L-tryptophan + 13 L-methionine + 60 L-leucine + 41 L-valine + 36 L-isoleucine + 52 L-lysine + 23 L-proline + 9 L-histidine + 20 L-phenylalanine + 19 L-tyrosine  (cytoplasm)

8737. r_KLMA_10231_SP_degradation
   24 ATP + 24 H2O + KLMA 10231 sp → 24 H+ + 24 ADP + 24 phosphate + L-glycine + 2 L-serine + L-aspartate + L-alanine + L-threonine + L-tryptophan + L-methionine + 7 L-leucine + L-valine + L-proline + L-phenylalanine + L-tyrosine  (cytoplasm)

8738. r_KLMA_10234_SP_degradation
   28 ATP + 28 H2O + KLMA 10234 sp → 28 H+ + 28 ADP + 28 phosphate + 3 L-serine + L-glutamine + 2 L-alanine + L-asparagine + L-threonine + L-cysteine + 2 L-methionine + 5 L-leucine + 3 L-valine + L-isoleucine + 2 L-phenylalanine  (cytoplasm)

8739. r_KLMA_10257_SP_degradation
   27 ATP + 27 H2O + KLMA 10257 sp → 27 H+ + 27 ADP + 27 phosphate + L-glycine + 3 L-serine + L-glutamine + L-alanine + L-threonine + L-tryptophan + L-methionine + 2 L-leucine + 4 L-valine + 2 L-isoleucine + L-lysine + 2 L-phenylalanine + L-tyrosine  (cytoplasm)

8740. r_KLMA_10260_SP_degradation
   33 ATP + 33 H2O + KLMA 10260 sp → 33 H+ + 33 ADP + 33 phosphate + 3 L-serine + L-glutamine + 5 L-alanine + L-asparagine + 2 L-arginine + 2 L-tryptophan + L-methionine + 5 L-leucine + 4 L-isoleucine + L-lysine + L-phenylalanine  (cytoplasm)

8741. r_KLMA_10279_subunit_degradation
   673 ATP + 673 H2O + KLMA 10279 subunit → 673 H+ + 673 ADP + 673 phosphate + 34 L-glycine + 34 L-serine + 32 L-glutamate + 16 L-glutamine + 22 L-aspartate + 40 L-alanine + 26 L-asparagine + 20 L-arginine + 38 L-threonine + L-cysteine + 4 L-tryptophan + 8 L-methionine + 50 L-leucine + 40 L-valine + 33 L-isoleucine + 43 L-lysine + 24 L-proline + 10 L-histidine + 25 L-phenylalanine + 19 L-tyrosine  (cytoplasm)

8742. r_KLMA_10289_SP_degradation
   35 ATP + 35 H2O + KLMA 10289 sp → 35 H+ + 35 ADP + 35 phosphate + 2 L-glycine + L-serine + 2 L-glutamate + L-aspartate + L-alanine + L-arginine + L-threonine + L-methionine + 5 L-leucine + 4 L-isoleucine + L-lysine + 2 L-proline + L-histidine + L-phenylalanine + 3 L-tyrosine  (cytoplasm)

8743. r_KLMA_10295_SP_degradation
   27 ATP + 27 H2O + KLMA 10295 sp → 27 H+ + 27 ADP + 27 phosphate + L-glycine + 6 L-serine + 3 L-glutamate + L-asparagine + L-cysteine + L-methionine + L-leucine + L-valine + 2 L-isoleucine + 3 L-lysine + L-proline  (cytoplasm)

8744. r_KLMA_10298_SP_degradation
   27 ATP + 27 H2O + KLMA 10298 sp → 27 H+ + 27 ADP + 27 phosphate + 2 L-glycine + 2 L-serine + L-asparagine + 2 L-threonine + L-methionine + 6 L-leucine + 2 L-valine + 4 L-isoleucine + L-phenylalanine  (cytoplasm)

8745. r_KLMA_10311_SP_degradation
   27 ATP + 27 H2O + KLMA 10311 sp → 27 H+ + 27 ADP + 27 phosphate + 2 L-glycine + L-glutamine + L-aspartate + L-alanine + L-arginine + 2 L-threonine + L-cysteine + L-methionine + L-leucine + 4 L-valine + 4 L-isoleucine + L-lysine + L-phenylalanine  (cytoplasm)